Anthocyanin biosynthesis in an organism or community that the file does not name
Subsystem of Community_model_SEED_model (cshenry/fba_tools), a genome-scale metabolic model of an organism or community that the file does not name. It holds 6 reactions and 2 genes.
The model file names no subsystems; reactions are grouped by the subsystem or pathway that their identifiers have in BiGG, VMH, KEGG or MetaCyc, so a group may be only a fragment of its pathway.

1. hydroxycinnamoyl CoA anthocyanidin 3 5 diglucoside 5 O glucoside 6 O hydroxycinnamoyltransferase c2, EC 2.3.1.153
   4-Coumaroyl-CoA + Pelargonin <-> CoA + Pelargonidin 3-O-beta-D-glucoside 5-O-(6-coumaroyl-beta-D-glucoside)  (cytosol_2)
   Genes: CCESR16_IDBA.bin.001.genome.CDS.2640 or CCESR16_IDBA.bin.001.genome.CDS.4578

2. hydroxycinnamoyl CoA anthocyanidin 3 5 diglucoside 5 O glucoside 6 O hydroxycinnamoyltransferase c2, EC 2.3.1.153
   Caffeoyl-CoA + Cyanin <-> CoA + Cyanidin 3-glucoside 5-caffeoylglucoside  (cytosol_2)
   Genes: CCESR16_IDBA.bin.001.genome.CDS.4578 or CCESR16_IDBA.bin.001.genome.CDS.2640

3. hydroxycinnamoyl CoA anthocyanidin 3 5 diglucoside 5 O glucoside 6 O hydroxycinnamoyltransferase c2, EC 2.3.1.153
   Caffeoyl-CoA + Delphin <-> CoA + Delphinidin 3-glucoside 5-caffoyl-glucoside  (cytosol_2)
   Genes: CCESR16_IDBA.bin.001.genome.CDS.2640 or CCESR16_IDBA.bin.001.genome.CDS.4578

4. hydroxycinnamoyl CoA anthocyanidin 3 5 diglucoside 5 O glucoside 6 O hydroxycinnamoyltransferase c2, EC 2.3.1.153
   4-Coumaroyl-CoA + Delphin <-> CoA + Delphinidin 3-O-beta-D-glucoside 5-O-(6-coumaroyl-beta-D-glucoside)  (cytosol_2)
   Genes: CCESR16_IDBA.bin.001.genome.CDS.4578 or CCESR16_IDBA.bin.001.genome.CDS.2640

5. hydroxycinnamoyl CoA anthocyanidin 3 5 diglucoside 5 O glucoside 6 O hydroxycinnamoyltransferase c2, EC 2.3.1.153
   Caffeoyl-CoA + Pelargonin <-> CoA + Pelargonidin 3-glucoside 5-caffeoylglucoside  (cytosol_2)
   Genes: CCESR16_IDBA.bin.001.genome.CDS.4578 or CCESR16_IDBA.bin.001.genome.CDS.2640

6. hydroxycinnamoyl CoA anthocyanidin 3 5 diglucoside 5 O glucoside 6 O hydroxycinnamoyltransferase c2, EC 2.3.1.153
   4-Coumaroyl-CoA + Cyanin <-> CoA + Cyanidin 3-O-beta-D-glucoside 5-O-(6-coumaroyl-beta-D-glucoside)  (cytosol_2)
   Genes: CCESR16_IDBA.bin.001.genome.CDS.2640 or CCESR16_IDBA.bin.001.genome.CDS.4578